# Biosynthesis of secondary metabolites - Erythrobacter sp. SDW2 (part 1 of 2)
KEGG pathway erys01110
Organism: Erythrobacter sp. SDW2 (Prokaryotes > Bacteria > Alphaproteobacteria > Erythrobacter)
Projected from a reference pathway through KEGG orthologs, so not all of it need apply to this organism.
Only part of this genome's gene assignments is listed here.
Class: Pathway map

Histidine biosynthesis, PRPP => histidine (module M00026, complete in this genome):
Step 1: 5-Phospho-alpha-D-ribose 1-diphosphate <=> 1-(5-Phospho-D-ribosyl)-ATP. 1-(5-Phospho-D-ribosyl)-ATP + Diphosphate <=> ATP + 5-Phospho-alpha-D-ribose 1-diphosphate (R01071, EC 2.4.2.17). Catalysed by ATP phosphoribosyltransferase: hisG (LY632_11610).
Step 2: 1-(5-Phospho-D-ribosyl)-ATP <=> Phosphoribosyl-AMP. 1-(5-Phospho-D-ribosyl)-ATP + H2O <=> Phosphoribosyl-AMP + Diphosphate (R04035, EC 3.6.1.31). Catalysed by phosphoribosyl-ATP pyrophosphohydrolase: LY632_05070.
Step 3: Phosphoribosyl-AMP <=> 5-(5-Phospho-D-ribosylaminoformimino)-1-(5-phosphoribosyl)-imidazole-4-carboxamide. Phosphoribosyl-AMP + H2O <=> 5-(5-Phospho-D-ribosylaminoformimino)-1-(5-phosphoribosyl)-imidazole-4-carboxamide (R04037, EC 3.5.4.19). Catalysed by phosphoribosyl-AMP cyclohydrolase: hisI (LY632_08860).
Step 4: 5-(5-Phospho-D-ribosylaminoformimino)-1-(5-phosphoribosyl)-imidazole-4-carboxamide <=> N-(5'-Phospho-D-1'-ribulosylformimino)-5-amino-1-(5''-phospho-D-ribosyl)-4-imidazolecarboxamide (R04640, EC 5.3.1.16). Catalysed by phosphoribosylformimino-5-aminoimidazole carboxamide ribotide isomerase: hisA (LY632_05055).
Step 5: N-(5'-Phospho-D-1'-ribulosylformimino)-5-amino-1-(5''-phospho-D-ribosyl)-4-imidazolecarboxamide <=> D-erythro-1-(Imidazol-4-yl)glycerol 3-phosphate. N-(5'-Phospho-D-1'-ribulosylformimino)-5-amino-1-(5''-phospho-D-ribosyl)-4-imidazolecarboxamide + L-Glutamine <=> D-erythro-1-(Imidazol-4-yl)glycerol 3-phosphate + 1-(5'-Phosphoribosyl)-5-amino-4-imidazolecarboxamide + L-Glutamate (R04558, EC 4.3.2.10). Catalysed by imidazole glycerol-phosphate synthase subunit HisF: hisF (LY632_05060); imidazole glycerol-phosphate synthase subunit HisH: hisH (LY632_05050).
Step 6: D-erythro-1-(Imidazol-4-yl)glycerol 3-phosphate <=> 3-(Imidazol-4-yl)-2-oxopropyl phosphate. D-erythro-1-(Imidazol-4-yl)glycerol 3-phosphate <=> 3-(Imidazol-4-yl)-2-oxopropyl phosphate + H2O (R03457, EC 4.2.1.19). Catalysed by imidazoleglycerol-phosphate dehydratase: hisB (LY632_05045).
Step 7: 3-(Imidazol-4-yl)-2-oxopropyl phosphate <=> L-Histidinol phosphate. L-Histidinol phosphate + 2-Oxoglutarate <=> 3-(Imidazol-4-yl)-2-oxopropyl phosphate + L-Glutamate (R03243, EC 2.6.1.9). Catalysed by histidinol-phosphate aminotransferase: hisC (LY632_04195).
Step 8: L-Histidinol phosphate <=> L-Histidinol. L-Histidinol phosphate + H2O <=> L-Histidinol + Orthophosphate (R03013, EC 3.1.3.15). Catalysed by histidinol-phosphatase: hisN (LY632_03380).
Step 9: L-Histidinol <=> L-Histidinal. L-Histidinol + NAD+ <=> L-Histidinal + NADH + H+ (R03012, EC 1.1.1.23). Catalysed by histidinol dehydrogenase: hisD (LY632_11615).
Step 10: L-Histidinal <=> L-Histidine. L-Histidinal + H2O + NAD+ <=> L-Histidine + NADH + H+ (R01163, EC 1.1.1.23). Catalysed by histidinol dehydrogenase: hisD.

Valine/isoleucine biosynthesis, pyruvate => valine / 2-oxobutanoate => isoleucine (module M00019, complete in this genome):
Step 1: Pyruvate <=> (S)-2-Acetolactate. (S)-2-Acetolactate + CO2 <=> 2 Pyruvate (R00226, EC 2.2.1.6). Catalysed by acetolactate synthase I/II/III large subunit: ilvB (LY632_09260), LY632_10335; acetolactate synthase I/III small subunit: ilvN (LY632_09265).
Step 2: (S)-2-Acetolactate <=> 3-Hydroxy-3-methyl-2-oxobutanoic acid (R05071, EC 1.1.1.86). Catalysed by ketol-acid reductoisomerase: ilvC (LY632_09270).
Step 3: 3-Hydroxy-3-methyl-2-oxobutanoic acid <=> (R)-2,3-Dihydroxy-3-methylbutanoate. (R)-2,3-Dihydroxy-3-methylbutanoate + NADP+ <=> 3-Hydroxy-3-methyl-2-oxobutanoic acid + NADPH + H+ (R04440, EC 1.1.1.86). Catalysed by ketol-acid reductoisomerase: ilvC.
* Alternative to steps 2-3: (S)-2-Acetolactate => (R)-2,3-Dihydroxy-3-methylbutanoate. (R)-2,3-Dihydroxy-3-methylbutanoate + NADP+ <=> (S)-2-Acetolactate + NADPH + H+ (R04439, EC 1.1.1.86). Catalysed by ketol-acid reductoisomerase: ilvC.
Step 4: (R)-2,3-Dihydroxy-3-methylbutanoate <=> 3-Methyl-2-oxobutanoic acid. (R)-2,3-Dihydroxy-3-methylbutanoate <=> 3-Methyl-2-oxobutanoic acid + H2O (R04441, EC 4.2.1.9). Catalysed by dihydroxy-acid dehydratase: ilvD (LY632_07885).
Step 5: 3-Methyl-2-oxobutanoic acid <=> L-Valine. Reaction R01214.
Step 6: New starting compound: 2-Oxobutanoate <=> (S)-2-Aceto-2-hydroxybutanoate. Pyruvate + 2-Oxobutanoate <=> (S)-2-Aceto-2-hydroxybutanoate + CO2 (R08648, EC 2.2.1.6). Catalysed by acetolactate synthase I/II/III large subunit: ilvB, LY632_10335; acetolactate synthase I/III small subunit: ilvN.
Step 7: (S)-2-Aceto-2-hydroxybutanoate <=> (R)-3-Hydroxy-3-methyl-2-oxopentanoate (R05069, EC 1.1.1.86). Catalysed by ketol-acid reductoisomerase: ilvC.
Step 8: (R)-3-Hydroxy-3-methyl-2-oxopentanoate <=> (R)-2,3-Dihydroxy-3-methylpentanoate. (R)-2,3-Dihydroxy-3-methylpentanoate + NADP+ <=> (R)-3-Hydroxy-3-methyl-2-oxopentanoate + NADPH + H+ (R05068, EC 1.1.1.86). Catalysed by ketol-acid reductoisomerase: ilvC.
Step 9: (R)-2,3-Dihydroxy-3-methylpentanoate <=> (S)-3-Methyl-2-oxopentanoic acid. (R)-2,3-Dihydroxy-3-methylpentanoate <=> (S)-3-Methyl-2-oxopentanoic acid + H2O (R05070, EC 4.2.1.9). Catalysed by dihydroxy-acid dehydratase: ilvD.
Step 10: (S)-3-Methyl-2-oxopentanoic acid <=> L-Isoleucine. Reaction R02199.

Glyoxylate cycle (module M00012, complete in this genome):
Step 1: Acetyl-CoA + Oxaloacetate <=> Citrate. Citrate + CoA <=> Acetyl-CoA + H2O + Oxaloacetate (R00351, EC 2.3.3.1). Catalysed by citrate synthase: LY632_08245.
Step 2: Citrate <=> cis-Aconitate. Citrate <=> cis-Aconitate + H2O (R01325, EC 4.2.1.3). Catalysed by aconitate hydratase A / 2-methylisocitrate dehydratase: acnA (LY632_14145).
Step 3: cis-Aconitate <=> Isocitrate. Isocitrate <=> cis-Aconitate + H2O (R01900, EC 4.2.1.3). Catalysed by aconitate hydratase A / 2-methylisocitrate dehydratase: acnA.
Step 4: Isocitrate <=> Glyoxylate. Isocitrate <=> Succinate + Glyoxylate (R00479, EC 4.1.3.1). Catalysed by isocitrate/methylisocitrate lyase: LY632_09460.
Step 5: Acetyl-CoA + Glyoxylate => (S)-Malate. Reaction R00472 or R00473 then R10612.
Step 6: (S)-Malate <=> Oxaloacetate. (S)-Malate + NAD+ <=> Oxaloacetate + NADH + H+ (R00342, EC 1.1.1.37). Catalysed by malate dehydrogenase: mdh (LY632_06845).

Tryptophan biosynthesis, chorismate => tryptophan (module M00023, complete in this genome):
Step 1: Chorismate <=> Anthranilate. Chorismate + Ammonia <=> Anthranilate + Pyruvate + H2O (R00985, EC 4.1.3.27). Catalysed by anthranilate synthase component I: trpE (LY632_08300); anthranilate synthase component II: LY632_08285. Alternatively: Chorismate + L-Glutamine <=> Anthranilate + Pyruvate + L-Glutamate (R00986, EC 4.1.3.27). Catalysed by anthranilate synthase component I: trpE; anthranilate synthase component II: LY632_08285.
Step 2: Anthranilate <=> N-(5-Phospho-D-ribosyl)anthranilate. Reaction R01073.
Step 3: N-(5-Phospho-D-ribosyl)anthranilate <=> 1-(2-Carboxyphenylamino)-1-deoxy-D-ribulose 5-phosphate. Reaction R03509.
Step 4: 1-(2-Carboxyphenylamino)-1-deoxy-D-ribulose 5-phosphate <=> Indoleglycerol phosphate. 1-(2-Carboxyphenylamino)-1-deoxy-D-ribulose 5-phosphate <=> Indoleglycerol phosphate + CO2 + H2O (R03508, EC 4.1.1.48). Catalysed by indole-3-glycerol phosphate synthase: trpC (LY632_08275).
Step 5: Indoleglycerol phosphate <=> L-Tryptophan. L-Serine + Indoleglycerol phosphate <=> L-Tryptophan + D-Glyceraldehyde 3-phosphate + H2O (R02722, EC 4.2.1.20). Catalysed by tryptophan synthase alpha chain: trpA (LY632_07185).

Leucine biosynthesis, 2-oxoisovalerate => 2-oxoisocaproate (module M00432, complete in this genome):
Step 1: 3-Methyl-2-oxobutanoic acid + Acetyl-CoA <=> alpha-Isopropylmalate. alpha-Isopropylmalate + CoA <=> Acetyl-CoA + 3-Methyl-2-oxobutanoic acid + H2O (R01213, EC 2.3.3.13). Catalysed by 2-isopropylmalate synthase: leuA (LY632_09300).
Step 2: alpha-Isopropylmalate <=> (2R,3S)-3-Isopropylmalate. alpha-Isopropylmalate <=> 2-Isopropylmaleate + H2O (R03968, EC 4.2.1.33). Catalysed by 3-isopropylmalate/(R)-2-methylmalate dehydratase large subunit: leuC (LY632_10965); 3-isopropylmalate/(R)-2-methylmalate dehydratase small subunit: leuD (LY632_10975). Then: (2R,3S)-3-Isopropylmalate <=> 2-Isopropylmaleate + H2O (R04001, EC 4.2.1.33). Catalysed by 3-isopropylmalate/(R)-2-methylmalate dehydratase large subunit: leuC; 3-isopropylmalate/(R)-2-methylmalate dehydratase small subunit: leuD.
Step 3: (2R,3S)-3-Isopropylmalate => 4-Methyl-2-oxopentanoate. (2R,3S)-3-Isopropylmalate + NAD+ <=> (2S)-2-Isopropyl-3-oxosuccinate + NADH + H+ (R04426, EC 1.1.1.85). Catalysed by 3-isopropylmalate dehydrogenase: leuB (LY632_06475). Then: 4-Methyl-2-oxopentanoate + CO2 <=> (2S)-2-Isopropyl-3-oxosuccinate (R01652). Non-enzymatic.

Cysteine biosynthesis, serine => cysteine (module M00021, complete in this genome):
Step 1: L-Serine <=> O-Acetyl-L-serine. L-Serine + Acetyl-CoA <=> O-Acetyl-L-serine + CoA (R00586, EC 2.3.1.30). Catalysed by serine O-acetyltransferase: LY632_05950.
Step 2: O-Acetyl-L-serine + Hydrogen sulfide <=> L-Cysteine. O-Acetyl-L-serine + Hydrogen sulfide <=> L-Cysteine + Acetate (R00897, EC 2.5.1.47). Catalysed by cysteine synthase: cysK (LY632_08840).

Zeaxanthin biosynthesis, lycopene => beta-carotene => zeaxanthin (module M01045, complete in this genome):
Step 1: Lycopene <=> gamma-Carotene (R05341, EC 5.5.1.19). Catalysed by lycopene beta-cyclase: crtY (LY632_04655).
Step 2: gamma-Carotene <=> beta-Carotene (R03824, EC 5.5.1.19). Catalysed by lycopene beta-cyclase: crtY.
Step 3: beta-Carotene <=> beta-Cryptoxanthin. Reaction R07558.
Step 4: beta-Cryptoxanthin <=> Zeaxanthin. Reaction R07559.

Heme biosynthesis, plants and bacteria, glutamate => heme (module M00121, partly present):
Step 1: L-Glutamate <=> L-Glutamyl-tRNA(Glu). tRNA(Glu) + L-Glutamate + ATP <=> L-Glutamyl-tRNA(Glu) + Diphosphate + AMP (R05578, EC 6.1.1.17). Catalysed by glutamyl-tRNA synthetase: gltX (LY632_01215), gltX (LY632_08250).
Step 2: L-Glutamyl-tRNA(Glu) <=> (S)-4-Amino-5-oxopentanoate. Reaction R04109.
Step 3: (S)-4-Amino-5-oxopentanoate <=> 5-Aminolevulinate. Reaction R02272.
Step 4: 5-Aminolevulinate <=> Porphobilinogen. 2 5-Aminolevulinate <=> Porphobilinogen + 2 H2O (R00036, EC 4.2.1.24). Catalysed by porphobilinogen synthase: hemB (LY632_02770).
Step 5: Porphobilinogen <=> Hydroxymethylbilane. 4 Porphobilinogen + H2O <=> Hydroxymethylbilane + 4 Ammonia (R00084, EC 2.5.1.61). Catalysed by hydroxymethylbilane synthase: hemC (LY632_05605).
Step 6: Hydroxymethylbilane <=> Uroporphyrinogen III. Reaction R03165.
Step 7: Uroporphyrinogen III <=> Coproporphyrinogen III. Uroporphyrinogen III <=> Coproporphyrinogen III + 4 CO2 (R03197, EC 4.1.1.37). Catalysed by uroporphyrinogen decarboxylase: hemE (LY632_02600).
Step 8: Coproporphyrinogen III <=> Protoporphyrinogen IX. Coproporphyrinogen III + Oxygen <=> Protoporphyrinogen IX + 2 CO2 + 2 H2O (R03220, EC 1.3.3.3). Catalysed by coproporphyrinogen III oxidase: hemF (LY632_05175).
Step 9: Protoporphyrinogen IX => Protoporphyrin. Reaction R03222 or R09489 or R12605.
Step 10: Protoporphyrin <=> Heme. Protoporphyrin + Fe2+ <=> Heme + 2 H+ (R00310, EC 4.98.1.1). Catalysed by protoporphyrin/coproporphyrin ferrochelatase: hemH (LY632_04290).

C5 isoprenoid biosynthesis, non-mevalonate pathway (module M00096, partly present):
Step 1: D-Glyceraldehyde 3-phosphate + Pyruvate <=> 1-Deoxy-D-xylulose 5-phosphate. Pyruvate + D-Glyceraldehyde 3-phosphate <=> 1-Deoxy-D-xylulose 5-phosphate + CO2 (R05636, EC 2.2.1.7). Catalysed by 1-deoxy-D-xylulose-5-phosphate synthase: dxs (LY632_02150).
Step 2: 1-Deoxy-D-xylulose 5-phosphate <=> 2-C-Methyl-D-erythritol 4-phosphate. 2-C-Methyl-D-erythritol 4-phosphate + NADP+ <=> 1-Deoxy-D-xylulose 5-phosphate + NADPH + H+ (R05688, EC 1.1.1.267). Catalysed by 1-deoxy-D-xylulose-5-phosphate reductoisomerase: dxr (LY632_10460).
Step 3: 2-C-Methyl-D-erythritol 4-phosphate <=> 4-(Cytidine 5'-diphospho)-2-C-methyl-D-erythritol. 2-C-Methyl-D-erythritol 4-phosphate + CTP <=> 4-(Cytidine 5'-diphospho)-2-C-methyl-D-erythritol + Diphosphate (R05633, EC 2.7.7.60). Catalysed by 2-C-methyl-D-erythritol 4-phosphate cytidylyltransferase: ispD (LY632_08490).
Step 4: 4-(Cytidine 5'-diphospho)-2-C-methyl-D-erythritol <=> 2-Phospho-4-(cytidine 5'-diphospho)-2-C-methyl-D-erythritol. Reaction R05634.
Step 5: 2-Phospho-4-(cytidine 5'-diphospho)-2-C-methyl-D-erythritol <=> 2-C-Methyl-D-erythritol 2,4-cyclodiphosphate. Reaction R05637.
Step 6: 2-C-Methyl-D-erythritol 2,4-cyclodiphosphate <=> 1-Hydroxy-2-methyl-2-butenyl 4-diphosphate. 2-C-Methyl-D-erythritol 2,4-cyclodiphosphate + 2 Reduced ferredoxin <=> 1-Hydroxy-2-methyl-2-butenyl 4-diphosphate + H2O + 2 Oxidized ferredoxin (R08689, EC 1.17.7.1). Catalysed by (E)-4-hydroxy-3-methylbut-2-enyl-diphosphate synthase: ispG (LY632_14115). Alternatively: 1-Hydroxy-2-methyl-2-butenyl 4-diphosphate + H2O + Oxidized flavodoxin <=> 2-C-Methyl-D-erythritol 2,4-cyclodiphosphate + Reduced flavodoxin (R10859, EC 1.17.7.3). Catalysed by (E)-4-hydroxy-3-methylbut-2-enyl-diphosphate synthase: ispG.
Step 7: 1-Hydroxy-2-methyl-2-butenyl 4-diphosphate <=> Isopentenyl diphosphate. 1-Hydroxy-2-methyl-2-butenyl 4-diphosphate + 2 Reduced ferredoxin + 2 H+ <=> Isopentenyl diphosphate + 2 Oxidized ferredoxin + H2O (R05884, EC 1.17.7.4). Catalysed by 4-hydroxy-3-methylbut-2-en-1-yl diphosphate reductase: ispH (LY632_12690).
Step 8: Isopentenyl diphosphate <=> Dimethylallyl diphosphate. Reaction R01123.

Lysine biosynthesis, DAP aminotransferase pathway, aspartate => lysine (module M00527, partly present):
Step 1: L-Aspartate <=> 4-Phospho-L-aspartate. Reaction R00480.
Step 2: 4-Phospho-L-aspartate <=> L-Aspartate 4-semialdehyde. Reaction R02291.
Step 3: L-Aspartate 4-semialdehyde <=> (2S,4S)-4-Hydroxy-2,3,4,5-tetrahydrodipicolinate. L-Aspartate 4-semialdehyde + Pyruvate <=> (2S,4S)-4-Hydroxy-2,3,4,5-tetrahydrodipicolinate + H2O (R10147, EC 4.3.3.7). Catalysed by 4-hydroxy-tetrahydrodipicolinate synthase: dapA (LY632_07020).
Step 4: (2S,4S)-4-Hydroxy-2,3,4,5-tetrahydrodipicolinate <=> 2,3,4,5-Tetrahydrodipicolinate. 2,3,4,5-Tetrahydrodipicolinate + NAD+ + H2O <=> (2S,4S)-4-Hydroxy-2,3,4,5-tetrahydrodipicolinate + NADH + H+ (R04198, EC 1.17.1.8). Catalysed by 4-hydroxy-tetrahydrodipicolinate reductase: dapB (LY632_00025). Alternatively: 2,3,4,5-Tetrahydrodipicolinate + NADP+ + H2O <=> (2S,4S)-4-Hydroxy-2,3,4,5-tetrahydrodipicolinate + NADPH + H+ (R04199, EC 1.17.1.8). Catalysed by 4-hydroxy-tetrahydrodipicolinate reductase: dapB.
Step 5: 2,3,4,5-Tetrahydrodipicolinate <=> LL-2,6-Diaminoheptanedioate. Reaction R07613.
Step 6: LL-2,6-Diaminoheptanedioate <=> meso-2,6-Diaminoheptanedioate (R02735, EC 5.1.1.7). Catalysed by diaminopimelate epimerase: dapF (LY632_10350).
Step 7: meso-2,6-Diaminoheptanedioate <=> L-Lysine. meso-2,6-Diaminoheptanedioate <=> L-Lysine + CO2 (R00451, EC 4.1.1.20). Catalysed by diaminopimelate decarboxylase: lysA (LY632_12175).

Ornithine-ammonia cycle (module M00978, partly present):
Step 1: Ammonia <=> L-Glutamine. ATP + L-Glutamate + Ammonia <=> ADP + Orthophosphate + L-Glutamine (R00253, EC 6.3.1.2). Catalysed by glutamine synthetase: glnA (LY632_12585).
Step 2: L-Glutamine <=> Carbamoyl phosphate. 2 ATP + L-Glutamine + HCO3- + H2O <=> 2 ADP + Orthophosphate + L-Glutamate + Carbamoyl phosphate (R00575, EC 6.3.5.5). Catalysed by carbamoyl-phosphate synthase large subunit: carB (LY632_09060); carbamoyl-phosphate synthase small subunit: carA (LY632_09070).
Step 3: Carbamoyl phosphate <=> L-Citrulline. Carbamoyl phosphate + L-Ornithine <=> Orthophosphate + L-Citrulline (R01398, EC 2.1.3.3). Catalysed by ornithine carbamoyltransferase: argF (LY632_01750).
Step 4: L-Citrulline <=> N-(L-Arginino)succinate. ATP + L-Citrulline + L-Aspartate <=> AMP + Diphosphate + N-(L-Arginino)succinate (R01954, EC 6.3.4.5). Catalysed by argininosuccinate synthase: LY632_06945.
Step 5: N-(L-Arginino)succinate <=> L-Arginine. N-(L-Arginino)succinate <=> Fumarate + L-Arginine (R01086, EC 4.3.2.1). Catalysed by argininosuccinate lyase: argH (LY632_12165).
Step 6: L-Arginine <=> CO2 + Ammonia. Reaction R13308.

Further reactions:
* 3-Oxo-OPC8-CoA <=> OPC6-CoA. OPC6-CoA + Acetyl-CoA <=> CoA + 3-Oxo-OPC8-CoA (R07891, EC 2.3.1.16). Catalysed by acetyl-CoA acyltransferase: LY632_03520, LY632_12775.
* 3-Oxo-OPC6-CoA <=> OPC4-CoA. OPC4-CoA + Acetyl-CoA <=> CoA + 3-Oxo-OPC6-CoA (R07895, EC 2.3.1.16). Catalysed by acetyl-CoA acyltransferase: LY632_03520, LY632_12775.
* 3-Oxo-OPC4-CoA <=> (+)-7-Isojasmonic acid CoA. (+)-7-Isojasmonic acid CoA + Acetyl-CoA <=> CoA + 3-Oxo-OPC4-CoA (R07899, EC 2.3.1.16). Catalysed by acetyl-CoA acyltransferase: LY632_03520, LY632_12775.
* Acetyl-CoA <=> Acetoacetyl-CoA. 2 Acetyl-CoA <=> CoA + Acetoacetyl-CoA (R00238, EC 2.3.1.16, 2.3.1.9). Catalysed by acetyl-CoA C-acetyltransferase: LY632_00275, LY632_03520, LY632_03590, LY632_08085, LY632_12775, LY632_13520.
* Glycine <=> Ammonia. Glycine + Tetrahydrofolate + NAD+ <=> 5,10-Methylenetetrahydrofolate + Ammonia + CO2 + NADH + H+ (R01221, EC 1.4.1.27). Catalysed by glycine cleavage system P protein (glycine dehydrogenase) subunit 1: gcvPA (LY632_13805); dihydrolipoyl dehydrogenase: lpdA (LY632_06810), lpdA (LY632_08615); glycine cleavage system T protein (aminomethyltransferase): gcvT (LY632_13825); glycine cleavage system H protein: gcvH (LY632_13820).
* GTP <=> 2,5-Diamino-6-(5-phospho-D-ribosylamino)pyrimidin-4(3H)-one. GTP + 4 H2O <=> Formate + 2,5-Diamino-6-(5-phospho-D-ribosylamino)pyrimidin-4(3H)-one + 2 Orthophosphate (R00425, EC 3.5.4.25). Catalysed by GTP cyclohydrolase II: ribA (LY632_03645); 3,4-dihydroxy 2-butanone 4-phosphate synthase / GTP cyclohydrolase II: LY632_00550, ribB (LY632_08985).
* 2,5-Diamino-6-(5-phospho-D-ribosylamino)pyrimidin-4(3H)-one <=> 5-Amino-6-(5'-phosphoribosylamino)uracil. 2,5-Diamino-6-(5-phospho-D-ribosylamino)pyrimidin-4(3H)-one + H2O <=> 5-Amino-6-(5'-phosphoribosylamino)uracil + Ammonia (R03459, EC 3.5.4.26). Catalysed by diaminohydroxyphosphoribosylaminopyrimidine deaminase / 5-amino-6-(5-phosphoribosylamino)uracil reductase: ribD (LY632_13695).
* 5-Amino-6-(5'-phosphoribosylamino)uracil <=> 5-Amino-6-(5'-phospho-D-ribitylamino)uracil. 5-Amino-6-(5'-phospho-D-ribitylamino)uracil + NADP+ <=> 5-Amino-6-(5'-phosphoribosylamino)uracil + NADPH + H+ (R03458, EC 1.1.1.193). Catalysed by diaminohydroxyphosphoribosylaminopyrimidine deaminase / 5-amino-6-(5-phosphoribosylamino)uracil reductase: ribD.
* D-Ribulose 5-phosphate <=> L-3,4-Dihydroxybutan-2-one 4-phosphate. D-Ribulose 5-phosphate <=> L-3,4-Dihydroxybutan-2-one 4-phosphate + Formate (R07281, EC 4.1.99.12). Catalysed by 3,4-dihydroxy 2-butanone 4-phosphate synthase / GTP cyclohydrolase II: LY632_00550, ribB.
* 5-Amino-6-(1-D-ribitylamino)uracil + L-3,4-Dihydroxybutan-2-one 4-phosphate <=> 6,7-Dimethyl-8-(D-ribityl)lumazine. 5-Amino-6-(1-D-ribitylamino)uracil + L-3,4-Dihydroxybutan-2-one 4-phosphate <=> 6,7-Dimethyl-8-(D-ribityl)lumazine + 2 H2O + Orthophosphate (R04457, EC 2.5.1.78). Catalysed by 6,7-dimethyl-8-ribityllumazine synthase: ribH (LY632_08990).
* 4-Hydroxybenzoate + all-trans-Polyprenyl diphosphate <=> 4-Hydroxy-3-polyprenylbenzoate. all-trans-Polyprenyl diphosphate + 4-Hydroxybenzoate <=> 4-Hydroxy-3-polyprenylbenzoate + Diphosphate (R05000, EC 2.5.1.39). Catalysed by 4-hydroxybenzoate polyprenyltransferase: ubiA (LY632_11280).
* 2-Polyprenyl-6-hydroxyphenol <=> 2-Polyprenyl-6-methoxyphenol. 2-Polyprenyl-6-hydroxyphenol + S-Adenosyl-L-methionine <=> 2-Polyprenyl-6-methoxyphenol + S-Adenosyl-L-homocysteine (R08769, EC 2.1.1.222). Catalysed by 2-polyprenyl-6-hydroxyphenyl methylase / 3-demethylubiquinone-9 3-methyltransferase: ubiG (LY632_01135).
* 3-Demethylubiquinol <=> Ubiquinol. S-Adenosyl-L-methionine + 3-Demethylubiquinol <=> S-Adenosyl-L-homocysteine + Ubiquinol (R12657, EC 2.1.1.64). Catalysed by 2-polyprenyl-6-hydroxyphenyl methylase / 3-demethylubiquinone-9 3-methyltransferase: ubiG.
* Glycine <=> 5-Aminolevulinate. Succinyl-CoA + Glycine <=> 5-Aminolevulinate + CoA + CO2 (R00830, EC 2.3.1.37). Catalysed by 5-aminolevulinate synthase: hemA (LY632_00325), hemA (LY632_09990).
* Uroporphyrinogen III <=> Precorrin 2. 2 S-Adenosyl-L-methionine + Uroporphyrinogen III <=> 2 S-Adenosyl-L-homocysteine + Precorrin 2 (R03194, EC 2.1.1.107). Catalysed by uroporphyrin-III C-methyltransferase: cobA (LY632_00990).
* Anthraniloyl-CoA <=> 2-Methylquinolin-4-ol. Anthraniloyl-CoA + 2 Malonyl-CoA <=> 2-Methylquinolin-4-ol + 3 CO2 + 3 CoA (R12049, EC 2.3.1.-). Catalysed by acyl carrier protein: LY632_10280.
* Indoleglycerol phosphate <=> Indole. Indoleglycerol phosphate <=> Indole + D-Glyceraldehyde 3-phosphate (R02340, EC 4.2.1.20). Catalysed by tryptophan synthase alpha chain: trpA.
* L-Methionine <=> S-Adenosyl-L-methionine. Orthophosphate + Diphosphate + S-Adenosyl-L-methionine <=> ATP + L-Methionine + H2O (R00177, EC 2.5.1.6). Catalysed by S-adenosylmethionine synthetase: metK (LY632_01380).
* 2-Dehydro-3-deoxy-D-arabino-heptonate 7-phosphate <=> 3-Dehydroquinate. 2-Dehydro-3-deoxy-D-arabino-heptonate 7-phosphate <=> 3-Dehydroquinate + Orthophosphate (R03083, EC 4.2.3.4). Catalysed by 3-dehydroquinate synthase: aroB (LY632_09825).
* Shikimate 3-phosphate <=> 5-O-(1-Carboxyvinyl)-3-phosphoshikimate. Phosphoenolpyruvate + Shikimate 3-phosphate <=> Orthophosphate + 5-O-(1-Carboxyvinyl)-3-phosphoshikimate (R03460, EC 2.5.1.19). Catalysed by 3-phosphoshikimate 1-carboxyvinyltransferase: aroA (LY632_07315).
* 5-O-(1-Carboxyvinyl)-3-phosphoshikimate <=> Chorismate. 5-O-(1-Carboxyvinyl)-3-phosphoshikimate <=> Chorismate + Orthophosphate (R01714, EC 4.2.3.5). Catalysed by chorismate synthase: aroC (LY632_14185).
* 1-Hydroxy-1,2-dihydrolycopene <=> 3,4-Dehydrorhodopin. 1-Hydroxy-1,2-dihydrolycopene + Acceptor <=> 3,4-Dehydrorhodopin + Reduced acceptor (R07520, EC 1.3.99.27). Catalysed by 1-hydroxycarotenoid 3,4-desaturase: crtI (LY632_00480).
* Rhodovibrin <=> Hydroxyspirilloxanthin (R07523, EC 1.3.99.27). Catalysed by 1-hydroxycarotenoid 3,4-desaturase: crtI.
* 3-Methyl-2-oxobutanoic acid <=> 2-Dehydropantoate. 5,10-Methylenetetrahydrofolate + 3-Methyl-2-oxobutanoic acid + H2O <=> Tetrahydrofolate + 2-Dehydropantoate (R01226, EC 2.1.2.11). Catalysed by 3-methyl-2-oxobutanoate hydroxymethyltransferase: panB (LY632_09415).
* (R)-Pantoate + beta-Alanine <=> Pantothenate. ATP + (R)-Pantoate + beta-Alanine <=> AMP + Diphosphate + Pantothenate (R02473, EC 6.3.2.1). Catalysed by pantoate--beta-alanine ligase: panC (LY632_03295).
* L-Homoserine <=> O-Phospho-L-homoserine. ATP + L-Homoserine <=> ADP + O-Phospho-L-homoserine (R01771, EC 2.7.1.39). Catalysed by homoserine kinase type II: thrB (LY632_12695).
* O-Phospho-L-homoserine <=> L-Threonine. O-Phospho-L-homoserine + H2O <=> L-Threonine + Orthophosphate (R01466, EC 4.2.3.1). Catalysed by threonine synthase: thrC (LY632_11435).
* delta-Carotene <=> alpha-Carotene (R06962, EC 5.5.1.19). Catalysed by lycopene beta-cyclase: crtY.
* Phenylpyruvate <=> L-Phenylalanine. L-Phenylalanine + 2-Oxoglutarate <=> Phenylpyruvate + L-Glutamate (R00694, EC 2.6.1.57, 2.6.1.9). Catalysed by histidinol-phosphate aminotransferase: hisC; aromatic-amino-acid transaminase: LY632_13715.
* Prephenate <=> L-Arogenate. Oxaloacetate + L-Arogenate <=> L-Aspartate + Prephenate (R01731, EC 2.6.1.57). Catalysed by aromatic-amino-acid transaminase: LY632_13715.
* L-Histidine => Hercynine. L-Histidine + 3 S-Adenosyl-L-methionine + H+ <=> Hercynine + 3 S-Adenosyl-L-homocysteine (R01169, EC 2.1.1.44). Catalysed by L-histidine Nalpha-methyltransferase: egtD (LY632_06360).
* trans,trans-Farnesyl diphosphate <=> di-trans,poly-cis-Undecaprenyl diphosphate. trans,trans-Farnesyl diphosphate + 8 Isopentenyl diphosphate <=> di-trans,poly-cis-Undecaprenyl diphosphate + 8 Diphosphate (R06447, EC 2.5.1.31). Catalysed by undecaprenyl diphosphate synthase: uppS (LY632_10470).
* Acyl-carrier protein + Malonyl-CoA <=> Malonyl-[acyl-carrier protein]. Malonyl-CoA + Acyl-carrier protein <=> CoA + Malonyl-[acyl-carrier protein] (R01626, EC 2.3.1.39). Catalysed by [acyl-carrier-protein] S-malonyltransferase: fabD (LY632_07480).
* Acetyl-CoA <=> Malonyl-CoA. ATP + Acetyl-CoA + HCO3- <=> ADP + Orthophosphate + Malonyl-CoA (R00742, EC 6.4.1.2). Catalysed by acetyl-CoA carboxylase, biotin carboxylase subunit: accC (LY632_11170); acetyl-CoA carboxylase carboxyl transferase subunit alpha: LY632_09805; acetyl-CoA carboxylase carboxyl transferase subunit beta: accD (LY632_07180); acetyl-CoA carboxylase biotin carboxyl carrier protein: accB (LY632_11165).
* Acetate <=> Acetyl-CoA. ATP + Acetate + CoA <=> AMP + Diphosphate + Acetyl-CoA (R00235, EC 6.2.1.1). Catalysed by acetyl-CoA synthetase: acs (LY632_10125).
* Propanoyl-CoA + Acetyl-CoA <=> 2-Methylacetoacetyl-CoA. Propanoyl-CoA + Acetyl-CoA <=> CoA + 2-Methylacetoacetyl-CoA (R00927, EC 2.3.1.16). Catalysed by acetyl-CoA acyltransferase: LY632_03520, LY632_12775.
* cis-beta-D-Glucosyl-2-hydroxycinnamate <=> cis-2-Hydroxycinnamate. cis-beta-D-Glucosyl-2-hydroxycinnamate + H2O <=> cis-2-Hydroxycinnamate + D-Glucose (R04998, EC 3.2.1.21). Catalysed by beta-glucosidase: LY632_10145, LY632_10720.
